D-Alanine metabolism in an organism or community that the file does not name
Subsystem of 1496.32583.PATRIC.KEGGprot.bhi (csbl/cdifficile_diet_interactions), a genome-scale metabolic model of an organism or community that the file does not name. It holds 3 reactions and 6 genes.
The model file names no subsystems; reactions are grouped by the subsystem or pathway that their identifiers have in BiGG, VMH, KEGG or MetaCyc, so a group may be only a fragment of its pathway.
The model names genes by KEGG entries, such as cdf:CD630_34630. These are probably homologs, not this organism's own genes.

1. ALAR, EC 5.1.1.1
   L-Alanine ⇌ D-Alanine  (cytosol)
   Genes: cdf:CD630_34630 or tto:Thethe_00528

2. D-Alanine:poly(ribitol phosphate) ligase (AMP-forming), EC 6.1.1.13
   D-Alanine + (Ribitol phosphate)n + ATP ⇌ O-D-Alanyl-poly(ribitol phosphate) + PPi + AMP + H+  (cytosol)
   Genes: cdc:CD196_2695 or cdc:CD196_2697

3. ALAALAr, EC 6.3.2.4
   ATP + 2 D-Alanine → Ala-Ala + ADP + Phosphate + H+  (cytosol)
   Genes: mmn:midi_01206 or cdf:CD630_14080

Genes: cdc:CD196_2695, cdc:CD196_2697, mmn:midi_01206, cdf:CD630_14080, cdf:CD630_34630, tto:Thethe_00528